One subsystem of blankName (saracardoso/Metabolic_Models), a genome-scale metabolic model of Homo sapiens: 21 reactions and 39 genes.

1. MAR00001, EC 3.1.1.34, 3.1.1.23
   chylomicron => chylomicron remnant + 77243 TAG-chylomicron pool  (extracellular)
   Genes: MGLL or ABHD12 or SDC1 or HSPG2 or ABHD6 or LPL or GPIHBP1
   Evidence: PMID 3942763, 1279089, 5057882, 8728311, 16200213 Closed in the default model.

2. MAR00002, EC 3.1.1.34
   H2O + TAG-chylomicron pool => 1,2-diacylglycerol-chylomicron pool + fatty acid-chylomicron pool  (extracellular)
   Genes: LPL Closed in the default model.

3. MAR00003, EC 3.1.1.3
   1,2-diacylglycerol-chylomicron pool + H2O => 1-acylglycerol-chylomicron pool + fatty acid-chylomicron pool  (extracellular)
   Genes: PNPLA4 or LIPE or PNPLA3 or LIPG or AADAC or DAGLA or DAGLB or LIPC or CEL or PNLIP or PNPLA2 or LIPF or PNLIPRP1 or PNLIPRP3 or PNLIPRP2
   Evidence: PMID 11040182, 1379598, 11812220, 15224187 Closed in the default model.

4. MAR00005, EC 3.1.1.23
   1-acylglycerol-chylomicron pool + H2O => glycerol + fatty acid-chylomicron pool  (cytosol)
   Genes: MGLL or ABHD12 or ABHD6
   Evidence: PMID 2318975, 15272052, 8526865, 889853, 9341166 Closed in the default model.

5. MAR00449, EC 1.1.5.3
   FAD + sn-glycerol-3-phosphate => DHAP + FADH2  (mitochondria)
   Genes: GPD2
   Evidence: PMID 7821823, 8687421, 8163052 Closed in the default model.

6. MAR00668, EC 3.1.1.3
   1,2-diacylglycerol-LD-PI pool + H2O => 1-acylglycerol-LD-PI pool + H+ + fatty acid pool  (cytosol)
   Genes: PNPLA4 or LIPE or PNPLA3 or LIPG or AADAC or DAGLA or DAGLB or LIPC or CEL or PNLIP or PNPLA2 or LIPF or PNLIPRP1 or PNLIPRP3 or PNLIPRP2
   Evidence: PMID 11812220, 15224187

7. MAR00683, EC 3.1.1.23
   1-acylglycerol-LD-PI pool + H2O => glycerol + H+ + fatty acid pool  (cytosol)
   Genes: MGLL or ABHD12 or ABHD6
   Evidence: PMID 15272052, 8526865, 889853, 9341166

8. MAR00669, EC 3.1.1.3
   1,2-diacylglycerol-LD-PC pool + H2O => 1-acylglycerol-LD-PC pool + H+ + fatty acid pool  (cytosol)
   Genes: PNPLA4 or LIPE or PNPLA3 or LIPG or AADAC or DAGLA or DAGLB or LIPC or CEL or PNLIP or PNPLA2 or LIPF or PNLIPRP1 or PNLIPRP3 or PNLIPRP2
   Evidence: PMID 11812220, 15224187

9. MAR00680, EC 3.1.1.23
   1-acylglycerol-LD-PC pool + H2O => glycerol + H+ + fatty acid pool  (cytosol)
   Genes: MGLL or ABHD12 or ABHD6
   Evidence: PMID 15272052, 8526865, 889853, 9341166 Closed in the default model.

10. MAR00670, EC 3.1.1.3
   1,2-diacylglycerol-LD-PE pool + H2O => 1-acylglycerol-LD-PE pool + H+ + fatty acid pool  (cytosol)
   Genes: PNPLA4 or LIPE or PNPLA3 or LIPG or AADAC or DAGLA or DAGLB or LIPC or CEL or PNLIP or PNPLA2 or LIPF or PNLIPRP1 or PNLIPRP3 or PNLIPRP2
   Evidence: PMID 11812220, 15224187

11. MAR00681, EC 3.1.1.23
   1-acylglycerol-LD-PE pool + H2O => glycerol + H+ + fatty acid pool  (cytosol)
   Genes: MGLL or ABHD12 or ABHD6
   Evidence: PMID 15272052, 8526865, 889853, 9341166 Closed in the default model.

12. MAR00671, EC 3.1.1.3
   1,2-diacylglycerol-LD-PS pool + H2O => 1-acylglycerol-LD-PS pool + H+ + fatty acid pool  (cytosol)
   Genes: PNPLA4 or LIPE or PNPLA3 or LIPG or AADAC or DAGLA or DAGLB or LIPC or CEL or PNLIP or PNPLA2 or LIPF or PNLIPRP1 or PNLIPRP3 or PNLIPRP2
   Evidence: PMID 11812220, 15224187

13. MAR00682, EC 3.1.1.23
   1-acylglycerol-LD-PS pool + H2O => glycerol + H+ + fatty acid pool  (cytosol)
   Genes: MGLL or ABHD12 or ABHD6
   Evidence: PMID 15272052, 8526865, 889853, 9341166 Closed in the default model.

14. MAR00672, EC 3.1.1.3
   1,2-diacylglycerol-LD-SM pool + H2O => 1-acylglycerol-LD-SM pool + H+ + fatty acid pool  (cytosol)
   Genes: PNPLA4 or LIPE or PNPLA3 or LIPG or AADAC or DAGLA or DAGLB or LIPC or CEL or PNLIP or PNPLA2 or LIPF or PNLIPRP1 or PNLIPRP3 or PNLIPRP2
   Evidence: PMID 11812220, 15224187

15. MAR00684, EC 3.1.1.23
   1-acylglycerol-LD-SM pool + H2O => glycerol + H+ + fatty acid pool  (cytosol)
   Genes: MGLL or ABHD12 or ABHD6
   Evidence: PMID 15272052, 8526865, 889853, 9341166 Closed in the default model.

16. MAR07588, EC 2.3.1.42
   DHAP + acyl-CoA pool => acylglycerone-phosphate + CoA  (cytosol)
   Genes: GNPAT

17. MAR00604, EC 2.7.1.107
   1,2-diacylglycerol-LD-TAG pool + ATP => ADP + H+ + phosphatidate-LD-TAG pool  (cytosol)
   Genes: DGKG or DGKA or DGKD or DGKH or DGKB or DGKQ or DGKZ or DGKE or DGKI or DGKK Closed in the default model.

18. MAR00605, EC 2.3.1.20, 2.3.1.22
   1,2-diacylglycerol-LD-TAG pool + acyl-CoA pool => CoA + TAG-LD pool  (cytosol)
   Genes: DGAT2 or MOGAT3 or MOGAT1 or MOGAT2 or DGAT1
   Evidence: PMID 9789033 Closed in the default model.

19. MAR00665, EC 3.1.1.3
   H2O + TAG-LD pool => 1,2-diacylglycerol-LD-TAG pool + H+ + fatty acid pool  (cytosol)
   Genes: PNPLA4 or LIPE or PNPLA3 or LIPG or AADAC or DAGLA or DAGLB or LIPC or CEL or PNLIP or PNPLA2 or LIPF or PNLIPRP1 or PNLIPRP3 or PNLIPRP2
   Evidence: PMID 11812220, 15224187 Closed in the default model.

20. MAR00667, EC 3.1.1.3
   1,2-diacylglycerol-LD-TAG pool + H2O => 1-acylglycerol-LD-TG1 pool + H+ + fatty acid pool  (cytosol)
   Genes: PNPLA4 or LIPE or PNPLA3 or LIPG or AADAC or DAGLA or DAGLB or LIPC or CEL or PNLIP or PNPLA2 or LIPF or PNLIPRP1 or PNLIPRP3 or PNLIPRP2
   Evidence: PMID 11812220, 15224187

21. MAR00679, EC 3.1.1.23
   1-acylglycerol-LD-TG1 pool + H2O => glycerol + H+ + fatty acid pool  (cytosol)
   Genes: MGLL or ABHD12 or ABHD6
   Evidence: PMID 15272052, 8526865, 889853, 9341166 Closed in the default model.

Subsystem: Acylglycerides metabolism